One subsystem of SRR9220395.asm1 (Gibbons-Lab/2021_microbiome_course_data), a genome-scale metabolic model of an organism or community that the file does not name: 3 reactions and 2 genes.
The model file names no subsystems; reactions are grouped by the subsystem or pathway that their identifiers have in BiGG, VMH, KEGG or MetaCyc, so a group may be only a fragment of its pathway.

1. Geranylgeranyltranstransferase, EC 2.5.1.81
   Geranylgeranyl diphosphate + Isopentenyl diphosphate -> All trans Pentaprenyl diphosphate + Diphosphate  (cytosol)
   Genes: k141_111_19 or k141_185_23

2. Trans pentaprenyltranstransferase, EC 2.5.1.-
   Isopentenyl diphosphate + All trans Pentaprenyl diphosphate -> All trans Hexaprenyl diphosphate + Diphosphate  (cytosol)
   Genes: k141_111_19

3. MECDPDH4E
   2-C-methyl-D-erythritol 2,4-cyclodiphosphate + Reduced ferredoxin + H+ <-> Oxidized ferredoxin + 1-hydroxy-2-methyl-2-(E)-butenyl 4-diphosphate + H2O  (cytosol)

Subsystem: Terpenoid backbone biosynthesis